Cardiolipin Biosynthesis CL(11:0/17:0/i-21:0/24:0) (SMP0610733)

Organism: Rattus norvegicus
Category: Metabolite Pathway / Metabolic
Propagated by homology from SMP0185083

Description:
Cardiolipin (CL) is an important component of the inner mitochondrial membrane where it constitutes about 20% of the total lipid composition. It is essential for the optimal function of numerous enzymes that are involved in mitochondrial energy metabolism (Wikipedia). Cardiolipin biosynthesis occurs mainly in the mitochondria, but there also exists an alternative synthesis route for CDP-diacylglycerol that takes place in the endoplasmic reticulum. This second route may supplement this pathway. All membrane-localized enzymes are coloured dark green in the image. First, dihydroxyacetone phosphate (or glycerone phosphate) from glycolysis is used by the cytosolic enzyme glycerol-3-phosphate dehydrogenase [NAD(+)] to synthesize sn-glycerol 3-phosphate. Second, the mitochondrial outer membrane enzyme glycerol-3-phosphate acyltransferase esterifies an acyl-group to the sn-1 position of sn-glycerol 3-phosphate to form 1-acyl-sn-glycerol 3-phosphate (lysophosphatidic acid or LPA). Third, the enzyme 1-acyl-sn-glycerol-3-phosphate acyltransferase converts LPA into phosphatidic acid (PA or 1,2-diacyl-sn-glycerol 3-phosphate) by esterifying an acyl-group to the sn-2 position of the glycerol backbone. PA is then transferred to the inner mitochondrial membrane to continue cardiolipin synthesis. Fourth, magnesium-dependent phosphatidate cytidylyltransferase catalyzes the conversion of PA into CDP-diacylglycerol. Fifth, CDP-diacylglycerol--glycerol-3-phosphate 3-phosphatidyltransferase synthesizes phosphatidylglycerophosphate (PGP). Sixth, phosphatidylglycerophosphatase and protein-tyrosine phosphatase dephosphorylates PGP to form phosphatidylglycerol (PG). Last, cardiolipin synthase catalyzes the synthesis of cardiolipin by transferring a phosphatidyl group from a second CDP-diacylglycerol to PG. It requires a divalent metal cation cofactor.

References:
PMID 15057822, PMID 22673903, PMID 15489334, PMID 15632090